Path2Models BMID000000140900: Taurine and hypotaurine metabolism
Organism: Hyphomicrobium denitrificans (strain ATCC 51888 / DSM 1869 / NCIB 11706 / TK 0415)
5 reactions and 17 genes.
The model assigns no subsystems; reactions are grouped by the KEGG pathway of their KEGG reaction, so a group may be only a fragment of its pathway. Arrows are two-way because the pipeline did not curate directions.

1. L-Alanine:NAD+ oxidoreductase (deaminating), EC 1.4.1.1
   H2O + L-alanine zwitterion + NAD(+) <-> H(+) + NADH(2-) + NH4(+) + pyruvate  (intracellular)
   Genes: Hden_0970 or Hden_0290 or Hden_3154 or MetaCyc_GIWL_981_MONOMER
   KEGG R00396

2. L-glutamate:NAD+ oxidoreductase (deaminating), EC 1.4.1.2, 1.4.1.3, 1.4.1.4
   H2O + NAD(+) + L-glutamate <-> H(+) + NADH(2-) + NH4(+) + 2-oxoglutarate  (intracellular)
   Genes: Hden_0531 or Hden_2471 or Hden_2652 or Hden_2653
   KEGG R00243

3. acetyl-CoA:phosphate acetyltransferase, EC 2.3.1.8
   CoA + acetyl phosphate(2-) <-> acetyl-CoA(4-) + phosphate  (intracellular)
   Genes: Hden_2028 or Hden_2053 or MetaCyc_GIWL_2056_MONOMER or MetaCyc_GIWL_2081_MONOMER
   KEGG R00230

4. (5-L-glutamyl)-peptide:taurine 5-glutamyltransferase, EC 2.3.2.2
   taurine + (5-L-Glutamyl)-peptide <-> a peptide + 5-Glutamyl-taurine  (intracellular)
   Genes: Hden_2667
   KEGG R01687

5. ATP:acetate phosphotransferase, EC 2.7.2.1, 2.7.2.15
   acetyl phosphate(2-) + ADP <-> acetate + ATP  (intracellular)
   Genes: Hden_2029 or Hden_2052 or MetaCyc_GIWL_2057_MONOMER or MetaCyc_GIWL_2080_MONOMER
   KEGG R00315

Genes: Hden_0970, Hden_0290, Hden_3154, MetaCyc_GIWL_981_MONOMER, Hden_2028, Hden_2053, MetaCyc_GIWL_2056_MONOMER, MetaCyc_GIWL_2081_MONOMER, Hden_2667, Hden_2029, Hden_2052, MetaCyc_GIWL_2057_MONOMER, MetaCyc_GIWL_2080_MONOMER, Hden_0531, Hden_2471, Hden_2652, Hden_2653